Reactions with no subsystem in Isoalcanivorax pacificus (part 2 of 2)
Subsystem of Alcanivorax-pacificus (paromita98/RECONSTRUCTION-OF-GENOME-SCALE-METABOLIC-MODEL), a genome-scale metabolic model of Isoalcanivorax pacificus. It holds 262 reactions and 82 genes.

reaction | equation | compartment | EC | gene rule | PMID
Arsenite transporter | H+ [extracellular space] + Arsenate [extracellular space] ⇌ H+ [cytosol] + Arsenate [cytosol] | several | - | NZ_CP004387_1_3963828_3962812 | -
4-Aminobutyrate transport via ABC system | H2O [cytosol] + ATP [cytosol] + GABA [extracellular space] → Phosphate [cytosol] + H+ [cytosol] + ADP [cytosol] + GABA [cytosol] | several | - | NZ_CP004387_1_779925_781001 | -
D-mannose transport via ABC system | H2O [cytosol] + ATP [cytosol] + D-Mannose [extracellular space] → Phosphate [cytosol] + H+ [cytosol] + ADP [cytosol] + D-Mannose [cytosol] | several | - | NZ_CP004387_1_3667495_3668436 or NZ_CP004387_1_779925_781001 | -
D-mannitol transport via ABC system | H2O [cytosol] + ATP [cytosol] + D-Mannitol [extracellular space] → Phosphate [cytosol] + H+ [cytosol] + ADP [cytosol] + D-Mannitol [cytosol] | several | - | NZ_CP004387_1_779925_781001 | -
Deoxycholate transporter | H+ [cytosol] + Deoxycholate [cytosol] ⇌ H+ [extracellular space] + Deoxycholate [extracellular space] | several | - | NZ_CP004387_1_1616116_1612997 or NZ_CP004387_1_1657593_1656271 or NZ_CP004387_1_2862982_2861597 or NZ_CP004387_1_4047336_4044325 or NZ_CP004387_1_4050416_4047363 or NZ_CP004387_1_859695_856537 | -
H2Ot5 | H2O [extracellular space] ⇌ H2O [cytosol] | several | - | - | -
CO2 transporter via diffusion | CO2 [extracellular space] ⇌ CO2 [cytosol] | several | - | - | -
O2 transport via diffusion | O2 [extracellular space] ⇌ O2 [cytosol] | several | - | - | -
5-Methylthio-D-ribose transport in/out via proton symport | H+ [extracellular space] + 5-Methylthio-D-ribose [extracellular space] ⇌ H+ [cytosol] + 5-Methylthio-D-ribose [cytosol] | several | - | - | -
propionate transp or t in via proton symp or t | H+ [extracellular space] + Propionate [extracellular space] ⇌ H+ [cytosol] + Propionate [cytosol] | several | 2.A.20.-.- | - | -
(R)-Propane-1,2-diol transport via diffusion (extracellular to periplasm) | (R)-1,2-Propanediol [cytosol] ⇌ (R)-1,2-Propanediol [extracellular space] | several | - | - | -
(S)-Propane-1,2-diol transport via diffusion (extracellular to periplasm) | 1,2-Propanediol [cytosol] ⇌ 1,2-Propanediol [extracellular space] | several | - | - | -
acetaldehyde transport via diffusion (extracellular to periplasm) | Acetaldehyde [cytosol] ⇌ Acetaldehyde [extracellular space] | several | - | - | -
Cyanide transport via diffusion (extracellular to periplasm) | HCN [cytosol] ⇌ HCN [extracellular space] | several | - | - | -
Dimethyl sulfoxide transport via diffusion (extracellular to periplasm) | DMSO [cytosol] ⇌ DMSO [extracellular space] | several | - | - | -
Dimethyl sulfide transport via diffusion (extracellular to periplasm) | Methyl sulfide [cytosol] ⇌ Methyl sulfide [extracellular space] | several | - | - | -
ethanol transport via diffusion (extracellular to periplasm) | Ethanol [cytosol] ⇌ Ethanol [extracellular space] | several | - | - | -
formaldehyde transport via diffusion (extracellular to periplasm) | Formaldehyde [cytosol] ⇌ Formaldehyde [extracellular space] | several | - | - | -
Glyceraldehyde transport via diffusion (extracellular to periplasm) | D-Glyceraldehyde [cytosol] ⇌ D-Glyceraldehyde [extracellular space] | several | - | - | -
hydrogen peroxide transport via diffusion (external) | H2O2 [cytosol] ⇌ H2O2 [extracellular space] | several | - | - | -
hydrogen transport via diffusion (extracellular to periplasm) | H2 [cytosol] ⇌ H2 [extracellular space] | several | - | - | -
Indole transport via diffusion (extracellular to periplasm) | indol [cytosol] ⇌ indol [extracellular space] | several | - | - | -
molybdate transport via diffusion (extracellular to periplasm) | Molybdate [cytosol] ⇌ Molybdate [extracellular space] | several | - | - | -
nitrious oxide transport via diffusion (extracellular to periplasm) | Nitrous oxide [cytosol] ⇌ Nitrous oxide [extracellular space] | several | - | - | -
nitric oxide transport via diffusion (extracellular to periplasm) | NO [cytosol] ⇌ NO [extracellular space] | several | - | - | -
propanal transport via diffusion (extracellular to periplasm) | Propanal [cytosol] ⇌ Propanal [extracellular space] | several | - | - | -
Trimethylamine N-oxide transport via diffusion (extracellular to periplasm) | (CH3)3NO [cytosol] ⇌ (CH3)3NO [extracellular space] | several | - | - | -
Methanethiol Transport | MTTL [extracellular space] ⇌ MTTL [cytosol] | several | - | - | -
Methane Transport | Methane [extracellular space] ⇌ Methane [cytosol] | several | - | - | -
CO transporter via diffusion | CO [cytosol] + H+ [extracellular space] ⇌ H+ [cytosol] + CO [extracellular space] | several | - | - | -
Methanol diffusion | Methanol [extracellular space] ⇌ Methanol [cytosol] | several | - | - | -
Nitrogen exchange, diffusion | N2 [extracellular space] ⇌ N2 [cytosol] | several | - | - | -
Ex16 | hn [extracellular space] ⇌ hn [cytosol] | several | - | - | -
TrnRxn_cpd03662 | n-Butanol [cytosol] ⇌ n-Butanol [extracellular space] | several | - | - | -
Acetone diffusion | Acetone [cytosol] ⇌ Acetone [extracellular space] | several | - | - | -
rxn90023_c0 | 1,3-Propanediol [cytosol] ⇌ 1,3-Propanediol [extracellular space] | several | - | - | -
Butyrate transport via proton symport, reversible | H+ [extracellular space] + Butyrate [extracellular space] ⇌ H+ [cytosol] + Butyrate [cytosol] | several | - | - | -
Indole-3-Propionate transport | H+ [cytosol] + 3-(1H-indol-3-yl)propanoate [cytosol] ⇌ H+ [extracellular space] + 3-(1H-indol-3-yl)propanoate [extracellular space] | several | - | - | -
3-phenylpropionate transport via proton symport, reversible (periplasm) | H+ [extracellular space] + Phenylpropanoate [extracellular space] ⇌ H+ [cytosol] + Phenylpropanoate [cytosol] | several | - | - | -
Phloretate-transport | H+ [cytosol] + Phloretate [cytosol] ⇌ H+ [extracellular space] + Phloretate [extracellular space] | several | - | - | -
S-Adenosyl-L-homocysteine hydrolase | H2O + S-Adenosyl-homocysteine ⇌ Adenosine + Homocysteine | cytosol | 3.3.1.1 | - | -
ADNt2r | H+ [extracellular space] + Adenosine [extracellular space] ⇌ H+ [cytosol] + Adenosine [cytosol] | several | - | - | -
transport of adenosine [extraorganism-cytosol](secondary symport) | H+ [extracellular space] + Adenosine [periplasm] ⇌ H+ [cytosol] + Adenosine [cytosol] | several | - | - | -
(1R,2S)-1-hydroxybutane-1,2,4-tricarboxylate:NAD+ oxidoreductase (decarboxylating) | NAD + Homoisocitrate → CO2 + NADH + 2-Oxoadipate | cytosol | 1.1.1.87, 1.1.1.286 | - | -
dTTP:alpha-D-glucose-1-phosphate thymidylyltransferase | Glucose-1-phosphate + TTP ⇌ PPi + dTDPglucose | cytosol | 2.7.7.24 | - | -
dTDPglucose 4,6-hydro-lyase | dTDPglucose → H2O + dTDP-4-oxo-6-deoxy-D-glucose | cytosol | 4.2.1.46 | - | -
dTDP-6-deoxy-L-mannose:NADP+ 4-oxidoreductase (3,5-epimerizing) | NADP + dTDP-rhamnose ⇌ H+ + NADPH + dTDP-4-oxo-6-deoxy-D-glucose | cytosol | 1.1.1.- | - | -
(R)-Pantoate:NADP+ 2-oxidoreductase | NADP + Pantoate ⇌ H+ + NADPH + 2-Dehydropantoate | cytosol | 1.1.1.169 | - | -
2-Hydroxybutane-1,2,4-tricarboxylate hydro-lyase | Homocitrate ⇌ H2O + cis-Homoaconitate | cytosol | 4.2.1.114 | - | -
Homoisocitrate hydro-lyase | Homoisocitrate ⇌ H2O + cis-Homoaconitate | cytosol | 4.2.1.114 | - | -
ADP-D-glycero-D-manno-heptose 6-epimerase | ADP-D-glycero-D-manno-heptose ⇌ ADP-L-glycero-D-manno-heptose | cytosol | 5.1.3.20 | - | -
heptosyltransferase I (LPS core synthesis) | ADP-L-glycero-D-manno-heptose + kdo2-lipid a → ADP + heptosyl-kdo2-lipidA | cytosol | 2.4.-.- | - | -
heptosyltransferase II (LPS core synthesis) | ADP-L-glycero-D-manno-heptose + heptosyl-kdo2-lipidA ⇌ ADP + heptosyl-heptosyl-kdo2-lipidA | cytosol | 2.-.-.- | - | -
LPS heptose kinase I (LPS core synthesis) | ATP + heptosyl-heptosyl-kdo2-lipidA → H+ + ADP + phospho-heptosyl-heptosyl-kdo2-lipidA | cytosol | - | - | -
heptosyltransferase III (LPS core synthesis) | ADP-L-glycero-D-manno-heptose + phospho-heptosyl-heptosyl-kdo2-lipidA ⇌ ADP + heptosyl-phospho-heptosyl-heptosyl-kdo2-lipidA | cytosol | - | - | -
LPS heptose kinase II (LPS core synthesis) | ATP + heptosyl-phospho-heptosyl-heptosyl-kdo2-lipidA → H+ + ADP + phospho-heptosyl-phospho-heptosyl-heptosyl-kdo2-lipidA | cytosol | - | - | -
3-deoxy-D-manno-octulosonic acid transferase III (LPS core biosynthesis) | CMP-KDO + phospho-heptosyl-phospho-heptosyl-heptosyl-kdo2-lipidA → H+ + CMP + kdo-phospho-heptosyl-phospho-heptosyl-heptosyl-kdo2-lipidA | cytosol | - | - | -
rhamnosyltransferase I (LPS core biosynthesis) | 4 H+ + kdo-phospho-heptosyl-phospho-heptosyl-heptosyl-kdo2-lipidA + dTDP-rhamnose → dTDP + inner core oligosaccharide lipid A | cytosol | - | - | -
glucosyltransferase I (LPS core synthesis) | UDP-glucose + inner core oligosaccharide lipid A → 4 H+ + UDP + glucosyl-inner core oligosaccharide lipid A | cytosol | - | - | -
galactosyltransferase I (LPS core synthesis) | UDP-glucose + glucosyl-inner core oligosaccharide lipid A ⇌ UDP + galactosyl-glucosyl-inner core oligosaccharide lipid A | cytosol | - | - | -
glucosyltransferase II (LPS core synthesis) | UDP-glucose + galactosyl-glucosyl-inner core oligosaccharide lipid A ⇌ UDP + glucosyl-galactosyl-glucosyl-inner core oligosaccharide lipid A | cytosol | - | - | -
glucosyltransferase III (LPS core synthesis) | UDP-glucose + glucosyl-galactosyl-glucosyl-inner core oligosaccharide lipid A ⇌ UDP + glucosyl-glucosyl-galactosyl-glucosyl-inner core oligosaccharide lipid A | cytosol | - | - | -
heptosyltransferase IV (LPS core synthesis) | ADP-L-glycero-D-manno-heptose + glucosyl-glucosyl-galactosyl-glucosyl-inner core oligosaccharide lipid A ⇌ ADP + core oligosaccharide lipid A | cytosol | - | - | -
b-ketoacyl synthetase (Iso-C17:0) | 17 H+ + 12 NADPH + 6 Malonyl-CoA + Isovaleryl-CoA → 5 H2O + 6 CO2 + 12 NADP + 7 CoA + fa11 | cytosol | - | - | -
b-ketoacyl synthetase (Anteiso-C17:0) | 17 H+ + 12 NADPH + 6 Malonyl-CoA + 2-Methylbutyryl-CoA → 5 H2O + 6 CO2 + 12 NADP + 7 CoA + fa12 | cytosol | - | - | -
Endotoxin Synthesis (lauroyl transferase) | kdo2-lipid iva + Dodecanoyl-ACP → ACP + Lauroyl-KDO2-lipid IV(A) | cytosol | 2.3.1.-, 2.3.1.241 | - | -
Endotoxin Synthesis (myristoyl transferase) | Myristoyl-ACP + Lauroyl-KDO2-lipid IV(A) → ACP + kdo2-lipid a | cytosol | 2.3.1.- | - | -
magnesium (Mg+2) transport in/out via proton antiport (periplasm) | 2 H+ [cytosol] + Mg [extracellular space] ⇌ 2 H+ [extracellular space] + Mg [cytosol] | several | - | - | -
fatty-acyl-CoA synthase (n-C18:0CoA) | 3 H+ + 2 NADPH + Malonyl-CoA + Palmitoyl-CoA → H2O + CO2 + 2 NADP + CoA + strcoa | cytosol | - | - | -
stearoyl-cardiolipin synthase | 2 Phosphatidylglycerol dioctadecanoyl ⇌ Glycerol + Stearoylcardiolipin (B. subtilis) | cytosol | - | - | -
glycerol:NAD+ 2-oxidoreductase | NAD + Glycerol ⇌ H+ + NADH + Glycerone | cytosol | 1.1.1.6 | - | -
isoheptadecanoyl-cardiolipin synthase | 2 Diisoheptadecanoylphosphatidylglycerol ⇌ Glycerol + Isoheptadecanoylcardiolipin (B. subtilis) | cytosol | - | - | -
anteisoheptadecanoyl-cardiolipin synthase | 2 Dianteisoheptadecanoylphosphatidylglycerol ⇌ Glycerol + Anteisoheptadecanoylcardiolipin (B. subtilis) | cytosol | - | - | -
ATP:pantothenate 4'-phosphotransferase | ATP + PAN → H+ + ADP + 4-phosphopantothenate | cytosol | 2.7.1.33 | - | -
2-(2-carboxy-4-methylthiazol-5-yl)ethyl phosphate isomerase | (2R,5Z)-4-methyl-5-[2-(phosphonatooxy)ethylidene]-2,5-dihydro-1,3-thiazole-2-carboxylate → 2-(2-Carboxy-4-methylthiazol-5-yl)ethyl phosphate | cytosol | 5.3.99.10 | - | -
ATP:[ThiS] adenylyltransferase | ATP + C-terminal Gly-Gly residue → PPi + Adenylated-ThiS-Proteins | cytosol | 2.7.7.73 | - | -
methylene tetrahydrofolate reductase (bifurcating) | 2 NAD + 5-Methyltetrahydrofolate + 2 Reducedferredoxin ⇌ 2 NADH + 5-10-Methylenetetrahydrofolate + 2 Oxidizedferredoxin | cytosol | - | - | -
ammonia monooxygenase | NH3 + O2 + Ubiquinol-8 → H2O + H+ + Ubiquinone-8 + Hydroxylamine | cytosol | 1.14.99.39 | - | -
hydroxylamine dehydrogenase | H2O [cytosol] + 4 Cytochrome c3+ [cytosol] + Hydroxylamine [cytosol] → Nitrite [cytosol] + 4 Cytochrome c2+ [cytosol] + 5 H+ [extracellular space] | several | 1.7.2.6 | - | -
nitrite transport in via proton symport, reversible | H+ [extracellular space] + Nitrite [extracellular space] ⇌ H+ [cytosol] + Nitrite [cytosol] | several | - | NZ_CP004387_1_1953906_1952524 | -
nitrite transport out via proton antiport | Nitrite [cytosol] + H+ [extracellular space] → H+ [cytosol] + Nitrite [extracellular space] | several | - | NZ_CP004387_1_1953906_1952524 | -
Quinone reductase | 2 Cytochrome c2+ [cytosol] + 3 H+ [extracellular space] + Ubiquinone-8 [cytosol] → H+ [cytosol] + 2 Cytochrome c3+ [cytosol] + Ubiquinol-8 [cytosol] | several | - | - | -
2-oxo-5-Guanidinopentanoate carboxy-lyase | H+ + 2-Oxo-5-guanidinopentanoate → CO2 + 4-Guanidinobutanal | cytosol | 4.1.1.75 | - | -
Transport of cytidine, extracellular | H+ [extracellular space] + Cytidine [extracellular space] ⇌ H+ [cytosol] + Cytidine [cytosol] | several | - | - | -
INSt2r | H+ [extracellular space] + Inosine [extracellular space] ⇌ H+ [cytosol] + Inosine [cytosol] | several | - | - | -
Xanthosine transport via proton symport | H+ [extracellular space] + Xanthosine [extracellular space] ⇌ H+ [cytosol] + Xanthosine [cytosol] | several | - | - | -
Guanosine ion-coupled transport | H+ [extracellular space] + Guanosine [extracellular space] ⇌ H+ [cytosol] + Guanosine [cytosol] | several | - | - | -
myo-Inositol Synthesis | H2O + D-glucose-6-phosphate → Phosphate + L-Inositol | cytosol | 3.1.3.25 | - | -
Fatty acid (dodecanoate) transport via facilitated irreversible diffusion (extracellular to periplasm) | ddca [cytosol] ⇌ ddca [extracellular space] | several | - | - | -
TYRt6 | H+ [extracellular space] + L-Tyrosine [extracellular space] ⇌ H+ [cytosol] + L-Tyrosine [cytosol] | several | 2.A.3.1.- | - | -
N-acetylneuraminate proton symport | H+ [extracellular space] + Neu5Ac [extracellular space] ⇌ H+ [cytosol] + Neu5Ac [cytosol] | several | - | - | -
D-ribose transport out via ABC system | H2O [cytosol] + ATP [cytosol] + D-Ribose [cytosol] → Phosphate [cytosol] + H+ [cytosol] + ADP [cytosol] + D-Ribose [extracellular space] | several | 3.A.1.2.- | - | -
NAD transport, nuclear through pores | NAD [extracellular space] ⇌ NAD [cytosol] | several | - | - | -
Transport of a-ketoglutarate, extracellular | 2 H+ [extracellular space] + 2-Oxoglutarate [extracellular space] ⇌ 2 H+ [cytosol] + 2-Oxoglutarate [cytosol] | several | 2.A.1.6.- | - | -
4-Hydroxybenzoate transport via proton symport | H+ [extracellular space] + 4-Hydroxybenzoate [extracellular space] ⇌ H+ [cytosol] + 4-Hydroxybenzoate [cytosol] | several | - | - | -
Taurine transport via proton symport | H+ [extracellular space] + Taurine [extracellular space] ⇌ H+ [cytosol] + Taurine [cytosol] | several | - | - | -
deoxyguanosine transport in via proton symport (periplasm) | H+ [extracellular space] + Deoxyguanosine [extracellular space] ⇌ H+ [cytosol] + Deoxyguanosine [cytosol] | several | - | - | -
Biomass pseudo reaction | → 5 D-Glucose + 5 D-Fructose + 100 O2 + 100 NH3 + 100 Phosphate + 100 H2O + 100 H+ + 100 Na+ + 100 K+ + 100 Cl- + 100 Fe2+ + 100 fe3 + 100 Co2+ + 100 Mg + 100 Sulfate + 100 H2S + 100 Zn2+ + 100 Cu2+ + 100 Putrescine + 100 Ca2+ | cytosol | - | - | -
Zn2+-exporting ATPase | H2O [cytosol] + ATP [cytosol] + Zn2+ [cytosol] → Phosphate [cytosol] + H+ [cytosol] + ADP [cytosol] + Zn2+ [extracellular space] | several | 3.6.3.5, 7.2.2.j | NZ_CP004387_1_3203891_3201630 or NZ_CP004387_1_3217452_3219560 or NZ_CP004387_1_3708806_3706887 | -
zinc transport via ABC system | H2O [cytosol] + ATP [cytosol] + Zn2+ [extracellular space] → Phosphate [cytosol] + H+ [cytosol] + ADP [cytosol] + Zn2+ [cytosol] | several | 3.A.1.15.-, 7.2.2.s | NZ_CP004387_1_3203891_3201630 or NZ_CP004387_1_3217452_3219560 or NZ_CP004387_1_3708806_3706887 | -
zinc (Zn+2) transport out via proton antiport (periplasm) | Zn2+ [cytosol] + 2 H+ [extracellular space] ⇌ 2 H+ [cytosol] + Zn2+ [extracellular space] | several | - | NZ_CP004387_1_1616116_1612997 or NZ_CP004387_1_1751334_1748257 or NZ_CP004387_1_4050416_4047363 or NZ_CP004387_1_859695_856537 | -
Copper-transporting ATPase | H2O [cytosol] + ATP [cytosol] + Cu2+ [cytosol] → Phosphate [cytosol] + H+ [cytosol] + ADP [cytosol] + Cu2+ [extracellular space] | several | 3.6.3.-, 3.6.3.4, 3.A.3.-.- | NZ_CP004387_1_3203891_3201630 or NZ_CP004387_1_3217203_3219557 or NZ_CP004387_1_391864_389438 or NZ_CP004387_1_515830_513470 | -
copper transport out via proton antiport | H+ [extracellular space] + Cu2+ [cytosol] ⇌ H+ [cytosol] + Cu2+ [extracellular space] | several | - | NZ_CP004387_1_1616116_1612997 or NZ_CP004387_1_1657593_1656271 or NZ_CP004387_1_1751334_1748257 or NZ_CP004387_1_1936263_1939364 or NZ_CP004387_1_4050416_4047363 or NZ_CP004387_1_859695_856537 | -
Copper transport via ABC system | H2O [cytosol] + ATP [cytosol] + Cu2+ [extracellular space] → Phosphate [cytosol] + H+ [cytosol] + ADP [cytosol] + Cu2+ [cytosol] | several | - | NZ_CP004387_1_3203891_3201630 or NZ_CP004387_1_3217203_3219557 or NZ_CP004387_1_391864_389438 or NZ_CP004387_1_515830_513470 | -
calcium efflux  via ABC system | H2O [cytosol] + ATP [cytosol] + Ca2+ [cytosol] → Phosphate [cytosol] + H+ [cytosol] + ADP [cytosol] + Ca2+ [extracellular space] | several | 3.6.3.-, 3.6.3.8, 7.2.2.h | NZ_CP004387_1_3217452_3219560 or NZ_CP004387_1_3281439_3279508 | -
calcium transport via ABC system | H2O [cytosol] + ATP [cytosol] + Ca2+ [extracellular space] → Phosphate [cytosol] + H+ [cytosol] + ADP [cytosol] + Ca2+ [cytosol] | several | 3.6.3.- | NZ_CP004387_1_3217452_3219560 or NZ_CP004387_1_3281439_3279508 | -
calcium transport in/out via proton antiporter | 2 H+ [extracellular space] + Ca2+ [cytosol] ⇌ 2 H+ [cytosol] + Ca2+ [extracellular space] | several | 2.A.19.-.- | - | -
carboxyspermidine:NADP+ oxidoreductase | H+ + NADPH + Putrescine + L-Aspartate4-semialdehyde ⇌ H2O + NADP + (2S)-2-amino-5-[(3-aminopropyl)amino]pentanoate | cytosol | 1.5.1.-, 1.5.1.43 | - | -
carboxyspermidine carboxy-lyase (spermidine-forming) | H+ + (2S)-2-amino-5-[(3-aminopropyl)amino]pentanoate → CO2 + Spermidine | cytosol | 4.1.1.-, 4.1.1.96 | - | -
spermidine transport in via proton antiport | Spermidine [cytosol] + H+ [extracellular space] → H+ [cytosol] + Spermidine [extracellular space] | several | - | - | -
spermidine transport via ABC system | H2O [cytosol] + ATP [cytosol] + Spermidine [extracellular space] → Phosphate [cytosol] + H+ [cytosol] + ADP [cytosol] + Spermidine [cytosol] | several | 3.6.3.31 | NZ_CP004387_1_779925_781001 | -
putrescine transport in via proton antiport, irreversible | Putrescine [cytosol] + H+ [extracellular space] → H+ [cytosol] + Putrescine [extracellular space] | several | - | - | -
putrescine transport via ABC system | H2O [cytosol] + ATP [cytosol] + Putrescine [extracellular space] → Phosphate [cytosol] + H+ [cytosol] + ADP [cytosol] + Putrescine [cytosol] | several | 3.6.3.31 | NZ_CP004387_1_779925_781001 | -
Cobalt (Co+2) ABC transporter (periplasm) | H2O [cytosol] + ATP [cytosol] + Co2+ [cytosol] → Phosphate [cytosol] + H+ [cytosol] + ADP [cytosol] + Co2+ [extracellular space] | several | - | NZ_CP004387_1_2681739_2679949 or NZ_CP004387_1_3217452_3219560 | -
Cobalt-ABC transport | H2O [cytosol] + ATP [cytosol] + Co2+ [extracellular space] → Phosphate [cytosol] + H+ [cytosol] + ADP [cytosol] + Co2+ [cytosol] | several | - | NZ_CP004387_1_2681739_2679949 or NZ_CP004387_1_3217452_3219560 | -
cobalt (Co+2) transport out via proton antiport (periplasm) | Co2+ [cytosol] + 2 H+ [extracellular space] ⇌ 2 H+ [cytosol] + Co2+ [extracellular space] | several | - | NZ_CP004387_1_1751334_1748257 | -
L-arabinose transport via ABC system | H2O [cytosol] + ATP [cytosol] + L-Arabinose [extracellular space] → Phosphate [cytosol] + H+ [cytosol] + ADP [cytosol] + L-Arabinose [cytosol] | several | - | NZ_CP004387_1_779925_781001 | -
L-arabinose transport via proton symport | L-Arabinose [extracellular space] + H+ [extracellular space] ⇌ H+ [cytosol] + L-Arabinose [cytosol] | several | - | NZ_CP004387_1_2862982_2861597 or NZ_CP004387_1_2881211_2882266 | -
L-arabinose transport via proton antiport (periplasm) | L-Arabinose [cytosol] + H+ [extracellular space] → H+ [cytosol] + L-Arabinose [extracellular space] | several | - | NZ_CP004387_1_2862982_2861597 or NZ_CP004387_1_2881211_2882266 | -
nickel transport via ABC system | H2O [cytosol] + ATP [cytosol] + Ni2+ [extracellular space] → Phosphate [cytosol] + H+ [cytosol] + ADP [cytosol] + Ni2+ [cytosol] | several | 3.6.3.24, 7.2.2.i | NZ_CP004387_1_2184304_2185383 or NZ_CP004387_1_2681739_2679949 or NZ_CP004387_1_3217203_3219557 or NZ_CP004387_1_3666445_3667443 | -
Nickle (Ni+2) ABC transporter (periplasm) | H2O [cytosol] + ATP [cytosol] + Ni2+ [cytosol] → Phosphate [cytosol] + H+ [cytosol] + ADP [cytosol] + Ni2+ [extracellular space] | several | - | NZ_CP004387_1_2184304_2185383 or NZ_CP004387_1_2681739_2679949 or NZ_CP004387_1_3217203_3219557 or NZ_CP004387_1_3666445_3667443 | -
nickle (Ni+2) transport out via proton antiport (periplasm) | Ni2+ [cytosol] + 2 H+ [extracellular space] ⇌ 2 H+ [cytosol] + Ni2+ [extracellular space] | several | - | NZ_CP004387_1_1657593_1656271 or NZ_CP004387_1_1751334_1748257 | -
Na+ Glutamine symporter | Na+ [extracellular space] + L-Glutamine [extracellular space] ⇌ L-Glutamine [cytosol] + Na+ [cytosol] | several | - | NZ_CP004387_1_1054827_1053490 or NZ_CP004387_1_677916_679343 | -
L-glutamine reversible transport via proton symport | H+ [extracellular space] + L-Glutamine [extracellular space] ⇌ H+ [cytosol] + L-Glutamine [cytosol] | several | - | NZ_CP004387_1_1054827_1053490 or NZ_CP004387_1_677916_679343 | -
L-glutamine transport in via proton antiport (vacuolar) | L-Glutamine [cytosol] + H+ [extracellular space] → H+ [cytosol] + L-Glutamine [extracellular space] | several | - | NZ_CP004387_1_1054827_1053490 or NZ_CP004387_1_677916_679343 | -
rxn11101 | H2O [cytosol] + ATP [cytosol] + L-Glutamine [extracellular space] → Phosphate [cytosol] + H+ [cytosol] + ADP [cytosol] + L-Glutamine [cytosol] | several | 3.6.3.21, 7.4.2.1 | NZ_CP004387_1_1054827_1053490 or NZ_CP004387_1_677916_679343 | -
HISt2 | H+ [extracellular space] + L-Histidine [extracellular space] ⇌ H+ [cytosol] + L-Histidine [cytosol] | several | - | NZ_CP004387_1_2862982_2861597 or NZ_CP004387_1_4011299_4012765 | -
L-histidine transport in via proton antiport (vacuolar) | L-Histidine [cytosol] + H+ [extracellular space] → H+ [cytosol] + L-Histidine [extracellular space] | several | - | NZ_CP004387_1_2862982_2861597 or NZ_CP004387_1_4011299_4012765 | -
Arginine symporter | H+ [extracellular space] + L-Arginine [extracellular space] ⇌ H+ [cytosol] + L-Arginine [cytosol] | several | - | NZ_CP004387_1_2862982_2861597 or NZ_CP004387_1_4011299_4012765 | -
L-arginine transport out via proton antiport (cytoplasm to periplasm) | L-Arginine [cytosol] + H+ [extracellular space] → H+ [cytosol] + L-Arginine [extracellular space] | several | - | NZ_CP004387_1_2862982_2861597 or NZ_CP004387_1_4011299_4012765 | -
L-lysine transport out via proton antiport reversible | L-Lysine [cytosol] + H+ [extracellular space] → H+ [cytosol] + L-Lysine [extracellular space] | several | - | NZ_CP004387_1_2862982_2861597 or NZ_CP004387_1_4011299_4012765 | -
Lysine transporter | H+ [extracellular space] + L-Lysine [extracellular space] ⇌ H+ [cytosol] + L-Lysine [cytosol] | several | - | NZ_CP004387_1_2862982_2861597 or NZ_CP004387_1_4011299_4012765 | -
L-asparagine transport in via proton symport | H+ [extracellular space] + L-Asparagine [extracellular space] ⇌ H+ [cytosol] + L-Asparagine [cytosol] | several | - | NZ_CP004387_1_1054827_1053490 | -
L-asparagine transport in via proton antiport (vacuolar) | H+ [extracellular space] + L-Asparagine [cytosol] → H+ [cytosol] + L-Asparagine [extracellular space] | several | - | NZ_CP004387_1_1054827_1053490 | -
Cadmium-translocating P-type ATPase | H2O [cytosol] + ATP [cytosol] + Cd2+ [cytosol] → Phosphate [cytosol] + H+ [cytosol] + ADP [cytosol] + Cd2+ [extracellular space] | several | 3.6.3.3, 3.6.3.46, 3.A.3.-.- | NZ_CP004387_1_3203891_3201630 or NZ_CP004387_1_3217203_3219557 or NZ_CP004387_1_391837_389435 | -
cadmium (Cd+2) transport out via proton antiport (periplasm) | H+ [extracellular space] + Cd2+ [cytosol] ⇌ H+ [cytosol] + Cd2+ [extracellular space] | several | - | NZ_CP004387_1_1751334_1748257 | -
cadmium transport in via ABC system | H2O [cytosol] + ATP [cytosol] + Cd2+ [extracellular space] → Phosphate [cytosol] + H+ [cytosol] + ADP [cytosol] + Cd2+ [cytosol] | several | - | NZ_CP004387_1_3203891_3201630 or NZ_CP004387_1_3217203_3219557 or NZ_CP004387_1_391837_389435 | -
chromate transport out via proton antiport | H+ [extracellular space] + chromate [cytosol] → H+ [cytosol] + chromate [extracellular space] | several | 2.A.51.-.- | - | -
chromate transport in/out via proton symport | H+ [extracellular space] + chromate [extracellular space] ⇌ H+ [cytosol] + chromate [cytosol] | several | - | - | -
Arginine permease | H+ [extracellular space] + Ornithine [extracellular space] ⇌ H+ [cytosol] + Ornithine [cytosol] | several | - | NZ_CP004387_1_4011299_4012765 | -
ornithine mitochondrial transport via proton antiport | Ornithine [cytosol] + H+ [extracellular space] → H+ [cytosol] + Ornithine [extracellular space] | several | - | NZ_CP004387_1_4011299_4012765 | -
L-ornithine carboxy-lyase (putrescine-forming) | H+ + Ornithine → CO2 + Putrescine | cytosol | 4.1.1.17 | - | -
Transport of succinate, extracellular | 2 H+ [extracellular space] + Succinate [extracellular space] ⇌ 2 H+ [cytosol] + Succinate [cytosol] | several | 2.A.56.-.- | NZ_CP004387_1_135897_137063 or NZ_CP004387_1_1812058_1810868 or NZ_CP004387_1_2438321_2440015 or NZ_CP004387_1_4011299_4012765 | -
succinate transport out via proton antiport (periplasm) | Succinate [cytosol] + H+ [extracellular space] → H+ [cytosol] + Succinate [extracellular space] | several | - | NZ_CP004387_1_135897_137063 or NZ_CP004387_1_1812058_1810868 or NZ_CP004387_1_2438321_2440015 or NZ_CP004387_1_4011299_4012765 | -
Succinate transport via ABC system | H2O [cytosol] + ATP [cytosol] + Succinate [extracellular space] → Phosphate [cytosol] + H+ [cytosol] + ADP [cytosol] + Succinate [cytosol] | several | - | NZ_CP004387_1_1780762_1782543 | -
formate transport in via proton symport | H+ [extracellular space] + Formate [extracellular space] ⇌ H+ [cytosol] + Formate [cytosol] | several | - | - | -
oxalate formate antiporter | Formate [cytosol] + H+ [extracellular space] + Oxalate [extracellular space] ⇌ H+ [cytosol] + Oxalate [cytosol] + Formate [extracellular space] | several | - | - | -